Saccharomyces cerevisiae-O-971.6200882588859 (SandraCastilloPriego/CarveFungi): Transport (part 2 of 2)
Organism: Saccharomyces cerevisiae
466 reactions and 9 genes.
The model file names no subsystems; reactions are grouped by the subsystem or pathway that their identifiers have in BiGG, VMH, KEGG or MetaCyc, so a group may be only a fragment of its pathway.

242. methylsterol monooxygenase (1.14.18.9)
   4alpha-formyl-5alpha-cholesta-8,24-dien-3beta-ol [endoplasmic reticulum] + 2 ferrocytochrome b5 [cytosol] + H+ [endoplasmic reticulum] + dioxygen [endoplasmic reticulum] → 2 ferricytochrome b5 [cytosol] + H2O [endoplasmic reticulum] + 4alpha-carboxy-5alpha-cholesta-8,24-dien-3beta-ol [endoplasmic reticulum]

243. ferricytochrome b5 transport
   ferricytochrome b5 [cytosol] ⇌ ferricytochrome b5 [mitochondrion]

244. ferricytochrome b5 transport
   ferricytochrome b5 [cytosol] ⇌ ferricytochrome b5 [endoplasmic reticulum]

245. methylsterol monooxygenase (1.14.18.9)
   4alpha-methylzymosterol [endoplasmic reticulum] + 2 ferrocytochrome b5 [cytosol] + 2 H+ [endoplasmic reticulum] + dioxygen [endoplasmic reticulum] → 4alpha-hydroxymethyl-5alpha-cholesta-8,24-dien-3beta-ol [endoplasmic reticulum] + 2 ferricytochrome b5 [cytosol] + H2O [endoplasmic reticulum]

246. methylsterol monooxygenase (1.14.18.9)
   4alpha-formyl-4beta-methyl-5alpha-cholesta-8,24-dien-3beta-ol [endoplasmic reticulum] + 2 ferrocytochrome b5 [cytosol] + H+ [endoplasmic reticulum] + dioxygen [endoplasmic reticulum] → 4beta-methylzymosterol-4alpha-carboxylate [endoplasmic reticulum] + 2 ferricytochrome b5 [cytosol] + H2O [endoplasmic reticulum]

247. methylsterol monooxygenase (1.14.18.9)
   4alpha-hydroxymethyl-4beta-methyl-5alpha-cholesta-8,24-dien-3beta-ol [endoplasmic reticulum] + 2 ferrocytochrome b5 [cytosol] + 2 H+ [endoplasmic reticulum] + dioxygen [endoplasmic reticulum] → 4alpha-formyl-4beta-methyl-5alpha-cholesta-8,24-dien-3beta-ol [endoplasmic reticulum] + 2 ferricytochrome b5 [cytosol] + 2 H2O [endoplasmic reticulum]

248. dioxygen transport
   dioxygen [cytosol] ⇌ dioxygen [peroxisome]

249. oxaloacetate(2-) export
   H+ [cytosol] + oxaloacetate(2-) [cytosol] ⇌ H+ [extracellular] + oxaloacetate(2-) [extracellular]

250. 5-oxo-L-prolinate export
   5-oxo-L-prolinate [cytosol] ⇌ 5-oxo-L-prolinate [extracellular]

251. L-ornithinium(1+) export
   H+ [extracellular] + L-ornithinium(1+) [extracellular] ⇌ H+ [cytosol] + L-ornithinium(1+) [cytosol]

252. Orotate export
   H+ [cytosol] + orotate [cytosol] ⇌ H+ [extracellular] + orotate [extracellular]

253. Phenylacetaldehyde export
   phenylacetaldehyde [cytosol] ⇌ phenylacetaldehyde [extracellular]

254. phenylacetate export
   H+ [cytosol] + phenylacetate [cytosol] ⇌ H+ [extracellular] + phenylacetate [extracellular]

255. 2-phenylacetamide export
   2-phenylacetamide [extracellular] ⇌ 2-phenylacetamide [cytosol]

256. adenosine 3'.5'-bismonophosphate(4-) export
   adenosine 3',5'-bismonophosphate(4-) [extracellular] ⇌ adenosine 3',5'-bismonophosphate(4-) [cytosol]

257. phosphatidate(2-) transport
   phosphatidate [cytosol] ⇌ phosphatidate [mitochondrion]

258. cellobiose transport
   cellobiose [extracellular] ⇌ cellobiose [cytosol]

259. aminoacetaldehyde transport
   ammonioacetaldehyde [cytosol] ⇌ ammonioacetaldehyde [extracellular]

260. tetrahydropteroyltri-L-glutamate(4-) transport
   tetrahydropteroyltri-L-glutamate(4-) [cytosol] ⇌ tetrahydropteroyltri-L-glutamate(4-) [extracellular]

261. 1.4-benzoquinone export
   1,4-benzoquinone [extracellular] ⇌ 1,4-benzoquinone [cytosol]

262. all-trans-pentaprenyl diphosphate(3-) transport
   all-trans-pentaprenyl diphosphate(3-) [cytosol] ⇌ all-trans-pentaprenyl diphosphate(3-) [mitochondrion]

263. L-phenylalanine zwitterion export
   H+ [extracellular] + L-phenylalanine zwitterion [extracellular] ⇌ H+ [cytosol] + L-phenylalanine zwitterion [cytosol]

264. keto-phenylpyruvate export
   H+ [extracellular] + keto-phenylpyruvate [extracellular] ⇌ H+ [cytosol] + keto-phenylpyruvate [cytosol]

265. keto-phenylpyruvate transport
   keto-phenylpyruvate [cytosol] → keto-phenylpyruvate [mitochondrion]

266. hydrogenphosphate export
   H+ [extracellular] + phosphate [extracellular] ⇌ H+ [cytosol] + phosphate [cytosol]

267. hydrogenphosphate transport
   H+ [cytosol] + phosphate [cytosol] ⇌ H+ [mitochondrion] + phosphate [mitochondrion]

268. (R)-pantothenate export
   H+ [extracellular] + (R)-pantothenate [extracellular] ⇌ H+ [cytosol] + (R)-pantothenate [cytosol]

269. protoporphyrinogen(2-) transport
   protoporphyrinogen(2-) [cytosol] ⇌ protoporphyrinogen(2-) [mitochondrion]

270. L-proline zwitterion export
   H+ [extracellular] + L-proline zwitterion [extracellular] ⇌ H+ [cytosol] + L-proline zwitterion [cytosol]

271. pyridoxaminium(1+) export
   H+ [extracellular] + pyridoxaminium(1+) [extracellular] ⇌ H+ [cytosol] + pyridoxaminium(1+) [cytosol]

272. Pyridoxine export
   H+ [extracellular] + pyridoxine [extracellular] ⇌ H+ [cytosol] + pyridoxine [cytosol]

273. Pyridoxal export
   H+ [extracellular] + pyridoxal [extracellular] ⇌ H+ [cytosol] + pyridoxal [cytosol]

274. Pyruvate export
   H+ [cytosol] + pyruvate [cytosol] ⇌ H+ [extracellular] + pyruvate [extracellular]

275. Pyruvate transport
   H+ [cytosol] + pyruvate [cytosol] ⇌ H+ [mitochondrion] + pyruvate [mitochondrion]

276. Pyruvate transport
   H+ [cytosol] + pyruvate [cytosol] ⇌ H+ [peroxisome] + pyruvate [peroxisome]

277. D-ribitol export
   H+ [extracellular] + D-ribitol [extracellular] ⇌ H+ [cytosol] + D-ribitol [cytosol]

278. NADPH(4-) transport
   NADPH(4-) [cytosol] ⇌ NADPH(4-) [endoplasmic reticulum]

279. riboflavin(1-) export
   H+ [extracellular] + riboflavin(1-) [extracellular] ⇌ H+ [cytosol] + riboflavin(1-) [cytosol]

280. D-Ribose export
   D-ribose [extracellular] ⇌ D-ribose [cytosol]

281. Salicin export
   salicin [extracellular] ⇌ salicin [cytosol]

282. L-serine zwitterion export
   H+ [extracellular] + L-serine zwitterion [extracellular] ⇌ H+ [cytosol] + L-serine zwitterion [cytosol]

283. Sulfate export
   sulfate [extracellular] ⇌ sulfate [cytosol]

284. sulfate transport
   sulfate [cytosol] ⇌ sulfate [peroxisome]

285. transport
   H+ [cytosol] + spermidine(3+) [cytosol] → H+ [Golgi] + spermidine(3+) [Golgi]

286. transport
   H+ [Golgi] + spermidine(3+) [Golgi] → H+ [extracellular] + spermidine(3+) [extracellular]

287. L-sorbopyranose export
   H+ [extracellular] + L-sorbopyranose [extracellular] ⇌ H+ [cytosol] + L-sorbopyranose [cytosol]

288. succinate(2-) export
   2 H+ [extracellular] + succinate(2-) [extracellular] ⇌ 2 H+ [cytosol] + succinate(2-) [cytosol]

289. succinate(2-) transport
   2 H+ [cytosol] + succinate(2-) [cytosol] ⇌ 2 H+ [nucleus] + succinate(2-) [nucleus]

290. succinate(2-) transport
   succinate(2-) [cytosol] ⇌ succinate(2-) [nucleus]

291. Sucrose export
   H+ [extracellular] + sucrose [extracellular] ⇌ H+ [cytosol] + sucrose [cytosol]

292. succinicate semialdehyde(1-) export
   succinicate semialdehyde(1-) [extracellular] ⇌ succinicate semialdehyde(1-) [cytosol]

293. hydrogen export
   H+ [cytosol] ⇌ H+ [extracellular]

294. hydrogen transport
   H+ [nucleus] ⇌ H+ [cytosol]

295. hydrogen transport
   H+ [cytosol] ⇌ H+ [peroxisome]

296. (6S)-5.6.7.8-tetrahydrofolate(2-) transport
   (6S)-5,6,7,8-tetrahydrofolate [cytosol] ⇌ (6S)-5,6,7,8-tetrahydrofolate [mitochondrion]

297. thiamine(1+) export
   thiamine(1+) [extracellular] ⇌ thiamine(1+) [cytosol]

298. L-threonine zwitterion export
   H+ [extracellular] + L-threonine zwitterion [extracellular] ⇌ H+ [cytosol] + L-threonine zwitterion [cytosol]

299. L-threonine zwitterion transport
   L-threonine zwitterion [cytosol] + H+ [cytosol] ⇌ L-threonine zwitterion [mitochondrion] + H+ [mitochondrion]

300. alpha.alpha-trehalose export
   H+ [extracellular] + alpha,alpha-trehalose [extracellular] ⇌ H+ [cytosol] + alpha,alpha-trehalose [cytosol]

301. L-tyrosine zwitterion export
   H+ [extracellular] + L-tyrosine zwitterion [extracellular] ⇌ H+ [cytosol] + L-tyrosine zwitterion [cytosol]

302. UMP(2-) export
   H+ [extracellular] + UMP(2-) [extracellular] ⇌ H+ [cytosol] + UMP(2-) [cytosol]

303. Uracil export
   H+ [extracellular] + Uracil [extracellular] ⇌ H+ [cytosol] + uracil [cytosol]

304. L-valine zwitterion transport
   L-valine zwitterion [cytosol] + H+ [cytosol] ⇌ L-valine zwitterion [mitochondrion] + H+ [mitochondrion]

305. vanillate export
   vanillate [extracellular] ⇌ vanillate [cytosol]

306. vinylcathecol export
   vinylcatechol [cytosol] ⇌ vinylcatechol [extracellular]

307. 9H-xanthine export
   H+ [extracellular] + 9H-xanthine [extracellular] ⇌ H+ [cytosol] + 9H-xanthine [cytosol]

308. D-Xylose export
   D-xylose [extracellular] ⇌ D-xylose [cytosol]

309. D-Xylulose export
   D-xylulose [extracellular] ⇌ D-xylulose [cytosol]

310. zymosterol export
   zymosterol [extracellular] ⇌ zymosterol [cytosol]

311. zymosterol transport
   zymosterol [lipid particle] ⇌ zymosterol [cytosol]

312. zymosterol transport
   zymosterol [endoplasmic reticulum] ⇌ zymosterol [cytosol]

313. 2-Deoxy-D-ribose 5-phosphate export
   2-deoxy-D-ribose 5-phosphate [cytosol] ⇌ 2-deoxy-D-ribose 5-phosphate [extracellular]

314. (S)-malate export
   (S)-malate [cytosol] ⇌ (S)-malate [extracellular]

315. GMP(2-) export
   GMP(2-) [cytosol] ⇌ GMP(2-) [extracellular]

316. alpha-D-glucosamine 6-phosphate export
   alpha-D-glucosamine 6-phosphate [cytosol] ⇌ alpha-D-glucosamine 6-phosphate [extracellular]

317. carbamoyl phosphate(2-) export
   carbamoyl phosphate(2-) [cytosol] ⇌ carbamoyl phosphate(2-) [extracellular]

318. choline phosphate(1-) export
   choline phosphate(1-) [cytosol] ⇌ choline phosphate(1-) [extracellular]

319. alpha-D-glucose 1-phosphate(2-) export
   alpha-D-glucose 1-phosphate(2-) [cytosol] ⇌ alpha-D-glucose 1-phosphate(2-) [extracellular]

320. alpha-D-mannose 6-phosphate(2-) export
   alpha-D-mannose 6-phosphate(2-) [cytosol] ⇌ alpha-D-mannose 6-phosphate(2-) [extracellular]

321. diphosphate(3-) transport
   diphosphate(3-) [peroxisome] ⇌ diphosphate(3-) [cytosol]

322. diphosphate(3-) export
   diphosphate(3-) [cytosol] ⇌ diphosphate(3-) [extracellular]

323. diphosphate(3-) transport
   diphosphate(3-) [cytosol] ⇌ diphosphate(3-) [nucleus]

324. hexadecanal export
   hexadecanal [cytosol] ⇌ hexadecanal [extracellular]

325. (6S)-5-formyltetrahydrofolate export
   (6S)-5-formyltetrahydrofolate [cytosol] ⇌ (6S)-5-formyltetrahydrofolate [extracellular]

326. 14-demethyllanosterol transport
   14-demethyllanosterol [endoplasmic reticulum] ⇌ 14-demethyllanosterol [cytosol]

327. 14-demethyllanosterol export
   14-demethyllanosterol [cytosol] ⇌ 14-demethyllanosterol [extracellular]

328. N-acetyl-L-glutamate(2-) transport
   N-acetyl-L-glutamate(2-) [mitochondrion] → N-acetyl-L-glutamate(2-) [cytosol]

329. N-acetyl-L-glutamate(2-) export
   N-acetyl-L-glutamate(2-) [cytosol] → N-acetyl-L-glutamate(2-) [extracellular]

330. 4-Coumarate export
   trans-4-coumarate(1-) [cytosol] ⇌ trans-4-coumarate(1-) [extracellular]

331. cholesterol ester transport
   cholesterol ester [lipid particle] ⇌ cholesterol ester [cytosol]

332. Cholesterol ester export
   cholesterol ester [cytosol] ⇌ cholesterol ester [extracellular]

333. cholesterol transport
   cholesterol [lipid particle] ⇌ cholesterol [cytosol]

334. Cholesterol export
   cholesterol [cytosol] ⇌ cholesterol [extracellular]

335. L-threonylcarbamoyl adenylate export
   L-threonylcarbamoyl adenylate [cytosol] ⇌ L-threonylcarbamoyl adenylate [extracellular]

336. chloride export
   chloride [cytosol] ⇌ chloride [extracellular]

337. D-glutamate export
   D-glutamate [cytosol] ⇌ D-glutamate [extracellular]

338. 2,4-dinitrophenyl-S-glutathione export
   2,4-dinitrophenyl-S-glutathione [cytosol] ⇌ 2,4-dinitrophenyl-S-glutathione [extracellular]

339. L-methionine (R)-S-oxide export
   L-methionine (R)-S-oxide [cytosol] ⇌ L-methionine (R)-S-oxide [extracellular]

340. 3-hydroxy-3-methylglutarate export
   3-hydroxy-3-methylglutarate [cytosol] ⇌ 3-hydroxy-3-methylglutarate [extracellular]

341. benzosemiquinone export
   benzosemiquinone [cytosol] ⇌ benzosemiquinone [extracellular]

342. dehydro-D-arabinono-1,4-lactone export
   dehydro-D-arabinono-1,4-lactone [cytosol] ⇌ dehydro-D-arabinono-1,4-lactone [extracellular]

343. D-proline export
   D-proline [cytosol] ⇌ D-proline [extracellular]

344. benzyl acetate export
   benzyl acetate [cytosol] ⇌ benzyl acetate [extracellular]

345. D-phenylalanine export
   D-phenylalanine [cytosol] ⇌ D-phenylalanine [extracellular]

346. 1-methylnicotinamide export
   1-methylnicotinamide [cytosol] ⇌ 1-methylnicotinamide [extracellular]

347. Fe(II)-heme o export
   Fe(II)-heme o [cytosol] ⇌ Fe(II)-heme o [extracellular]

348. cyanamide export
   cyanamide [cytosol] ⇌ cyanamide [extracellular]

349. prenyl-FMNH2 export
   prenyl-FMNH2 [cytosol] ⇌ prenyl-FMNH2 [extracellular]

350. D-tagatofuranose 1,6-bisphosphate export
   D-tagatofuranose 1,6-bisphosphate [cytosol] ⇌ D-tagatofuranose 1,6-bisphosphate [extracellular]

351. all-trans-retinol export
   all-trans-retinol [cytosol] ⇌ all-trans-retinol [extracellular]

352. D-arabinose 5-phosphate export
   D-arabinose 5-phosphate [cytosol] ⇌ D-arabinose 5-phosphate [extracellular]

353. 4-nitrophenyl phosphate export
   4-nitrophenyl phosphate [cytosol] ⇌ 4-nitrophenyl phosphate [extracellular]

354. ferroheme b export
   ferroheme b [cytosol] ⇌ ferroheme b [extracellular]

355. superoxide export
   superoxide [cytosol] ⇌ superoxide [extracellular]

356. 5,6-dihydrouracil export
   5,6-dihydrouracil [cytosol] ⇌ 5,6-dihydrouracil [extracellular]

357. 5-methyltetrahydropteroyltri-L-glutamate(4-) export
   5-methyltetrahydropteroyltri-L-glutamate(4-) [cytosol] ⇌ 5-methyltetrahydropteroyltri-L-glutamate(4-) [extracellular]

358. 2-oxoglutaramate export
   2-oxoglutaramate [cytosol] ⇌ 2-oxoglutaramate [extracellular]

359. 1-chloro-2,4-dinitrobenzene export
   1-chloro-2,4-dinitrobenzene [cytosol] ⇌ 1-chloro-2,4-dinitrobenzene [extracellular]

360. 2-oxo-3-sulfanylpropanoate export
   2-oxo-3-sulfanylpropanoate [cytosol] ⇌ 2-oxo-3-sulfanylpropanoate [extracellular]

361. (3S)-3-hydroxy-L-aspartate export
   (3S)-3-hydroxy-L-aspartate [cytosol] ⇌ (3S)-3-hydroxy-L-aspartate [extracellular]

362. 2-(glutathione-S-yl)-hydroquinone export
   2-(glutathione-S-yl)-hydroquinone [cytosol] ⇌ 2-(glutathione-S-yl)-hydroquinone [extracellular]

363. 2-oxoadipate export
   2-oxoadipate(2-) [cytosol] ⇌ 2-oxoadipate(2-) [extracellular]

364. 4-hydroxybutanoate export
   4-hydroxybutanoate [cytosol] ⇌ 4-hydroxybutanoate [extracellular]

365. (S)-3-hydroxybutyrate export
   (S)-3-hydroxybutyrate [cytosol] ⇌ (S)-3-hydroxybutyrate [extracellular]

366. phosphoethanolamine export
   O-phosphonatoethanaminium(1-) [cytosol] ⇌ O-phosphonatoethanaminium(1-) [extracellular]

367. dimethylallyl phosphate export
   dimethylallyl phosphate [cytosol] ⇌ dimethylallyl phosphate [extracellular]

368. 2-oxosuccinamate export
   2-oxosuccinamate [cytosol] ⇌ 2-oxosuccinamate [extracellular]

369. aldehydo-D-galactose 6-phosphate export
   aldehydo-D-galactose 6-phosphate [cytosol] ⇌ aldehydo-D-galactose 6-phosphate [extracellular]

370. all-trans-nonaprenyl diphosphate export
   all-trans-nonaprenyl diphosphate [cytosol] ⇌ all-trans-nonaprenyl diphosphate [extracellular]

371. hexadecenal export
   hexadecenal [cytosol] ⇌ hexadecenal [extracellular]

372. trans-aconitate(3-) export
   trans-aconitate(3-) [cytosol] ⇌ trans-aconitate(3-) [extracellular]

373. FAD(3-) export
   FAD(3-) [cytosol] ⇌ FAD(3-) [extracellular]

374. O-succinyl-L-homoserinate(1-) export
   O-succinyl-L-homoserinate(1-) [cytosol] ⇌ O-succinyl-L-homoserinate(1-) [extracellular]

375. all-trans-octaprenyl diphosphate(3-) export
   all-trans-octaprenyl diphosphate(3-) [cytosol] ⇌ all-trans-octaprenyl diphosphate(3-) [extracellular]

376. 1D-myo-inositol 1,4-bisphosphate(4-) export
   1D-myo-inositol 1,4-bisphosphate(4-) [cytosol] ⇌ 1D-myo-inositol 1,4-bisphosphate(4-) [extracellular]

377. 1-phosphatidyl-1D-myo-inositol 3,4,5-trisphosphate export
   1-phosphatidyl-1D-myo-inositol 3,4,5-trisphosphate [cytosol] ⇌ 1-phosphatidyl-1D-myo-inositol 3,4,5-trisphosphate [extracellular]

378. 3-(imidazol-5-yl)pyruvate(1-) export
   3-(imidazol-5-yl)pyruvate(1-) [cytosol] ⇌ 3-(imidazol-5-yl)pyruvate(1-) [extracellular]

379. indole-3-acetonitrile export
   indole-3-acetonitrile [cytosol] ⇌ indole-3-acetonitrile [extracellular]

380. carbon monoxide export
   carbon monoxide [cytosol] ⇌ carbon monoxide [extracellular]

381. 4-vinylphenol export
   4-vinylphenol [cytosol] ⇌ 4-vinylphenol [extracellular]

382. ND
   butanal [cytosol] ⇌ butanal [extracellular]

383. ND
   octanal [cytosol] ⇌ octanal [extracellular]

384. transport of acetate
   acetate [mitochondrion] ⇌ acetate [cytosol]

385. Acetate export
   acetate [cytosol] ⇌ acetate [extracellular]

386. acetate transport
   acetate [cytosol] ⇌ acetate [nucleus]

387. pheme_c transport
   ferroheme b [cytosol] ⇌ ferroheme b [mitochondrion]

388. ethylnitronate export
   ethylnitronate [cytosol] ⇌ ethylnitronate [extracellular]

389. ergosteryl 3-beta-D-glucoside export
   ergosteryl 3-beta-D-glucoside [cytosol] ⇌ ergosteryl 3-beta-D-glucoside [extracellular]

390. carnosine export
   carnosine [cytosol] ⇌ carnosine [extracellular]

391. ethyl (2S)-lactate export
   ethyl (2S)-lactate [cytosol] ⇌ ethyl (2S)-lactate [extracellular]

392. ethyl (2R)-lactate export
   ethyl (2R)-lactate [cytosol] ⇌ ethyl (2R)-lactate [extracellular]

393. diethyl succinate export
   diethyl succinate [cytosol] ⇌ diethyl succinate [extracellular]

394. monoethyl succinate export
   monoethyl succinate [cytosol] ⇌ monoethyl succinate [extracellular]

395. ethyl benzoate export
   ethyl benzoate [cytosol] ⇌ ethyl benzoate [extracellular]

396. ethyl pyruvate export
   ethyl pyruvate [cytosol] ⇌ ethyl pyruvate [extracellular]

397. ethyl 2-methylbutyrate export
   ethyl 2-methylbutyrate [cytosol] ⇌ ethyl 2-methylbutyrate [extracellular]

398. N-acetyl-D-phenylalanine export
   N-acetyl-D-phenylalanine [cytosol] ⇌ N-acetyl-D-phenylalanine [extracellular]

399. anserine export
   anserine [cytosol] ⇌ anserine [extracellular]

400. 4-nitrophenol export
   4-nitrophenol [cytosol] ⇌ 4-nitrophenol [extracellular]

401. cardiolipin SLIME rxn
   cardiolipin(2-) [mitochondrion] → 1.3519 cardiolipin backbone [cytosol] + 1.02169 chain [cytosol]

402. 3-dehydrosphinganinium(1+) transport
   3-dehydrosphinganinium(1+) [cytosol] ⇌ 3-dehydrosphinganinium(1+) [endoplasmic reticulum]

403. all-trans-octaprenyl diphosphate(3-) transport
   all-trans-octaprenyl diphosphate(3-) [cytosol] ⇌ all-trans-octaprenyl diphosphate(3-) [mitochondrion]

404. GDP-alpha-D-mannose(2-) transport
   GDP-alpha-D-mannose(2-) [cytosol] ⇌ GDP-alpha-D-mannose(2-) [endoplasmic reticulum]

405. L-lysinium transport
   L-lysinium [cytosol] ⇌ L-lysinium [peroxisome]

406. 2-monoglyceride transport
   2-monoglyceride [cytosol] ⇌ 2-monoglyceride [endoplasmic reticulum]

407. all-trans-nonaprenyl diphosphate transport
   all-trans-nonaprenyl diphosphate [cytosol] ⇌ all-trans-nonaprenyl diphosphate [mitochondrion]

408. N-acetyl-D-glucosamine transport
   N-acetyl-D-glucosamine [cytosol] ⇌ N-acetyl-D-glucosamine [lipid particle]

409. indol-3-ylacetaldehyde transport
   indol-3-ylacetaldehyde [cytosol] ⇌ indol-3-ylacetaldehyde [mitochondrion]

410. indole-3-acetate transport
   indole-3-acetate [cytosol] ⇌ indole-3-acetate [mitochondrion]

411. sulfite transport
   sulfite [cytosol] ⇌ sulfite [peroxisome]

412. retinal transport
   All-trans-Retinal [cytosol] ⇌ All-trans-Retinal [peroxisome]

413. all-trans-retinol transport
   all-trans-retinol [cytosol] ⇌ all-trans-retinol [peroxisome]

414. 2-methylbutan-1-ol transport
   2-methylbutan-1-ol [cytosol] ⇌ 2-methylbutan-1-ol [mitochondrion]

415. 2-Methylbutanal transport
   2-Methylbutanal [cytosol] ⇌ 2-Methylbutanal [mitochondrion]

416. ferrocytochrome b5 transport
   ferrocytochrome b5 [cytosol] ⇌ ferrocytochrome b5 [mitochondrion]

417. ferrocytochrome b5 transport
   ferrocytochrome b5 [cytosol] ⇌ ferrocytochrome b5 [endoplasmic reticulum]

418. isobutanol transport
   isobutanol [cytosol] ⇌ isobutanol [mitochondrion]

419. 2-methylpropanal transport
   2-methylpropanal [cytosol] ⇌ 2-methylpropanal [mitochondrion]

420. imidazole acetaldehyde transport
   imidazole acetaldehyde [cytosol] ⇌ imidazole acetaldehyde [mitochondrion]

421. imidazol-4-ylacetate transport
   imidazol-4-ylacetate [cytosol] ⇌ imidazol-4-ylacetate [mitochondrion]

422. 3-methylthiopropanal transport
   3-methylthiopropanal [cytosol] ⇌ 3-methylthiopropanal [mitochondrion]

423. methionol transport
   methionol [cytosol] ⇌ methionol [mitochondrion]

424. L-lysinium transport
   L-lysinium [cytosol] ⇌ L-lysinium [nucleus]

425. octan-1-ol transport
   octan-1-ol [cytosol] ⇌ octan-1-ol [mitochondrion]

426. octanal transport
   octanal [cytosol] ⇌ octanal [mitochondrion]

427. L-kynurenine transport
   L-kynurenine [cytosol] ⇌ L-kynurenine [mitochondrion]

428. 3-hydroxy-L-kynurenine transport
   3-hydroxy-L-kynurenine [cytosol] ⇌ 3-hydroxy-L-kynurenine [mitochondrion]

429. (4-hydroxyphenyl)acetaldehyde transport
   (4-hydroxyphenyl)acetaldehyde [cytosol] ⇌ (4-hydroxyphenyl)acetaldehyde [mitochondrion]

430. (4-hydroxyphenyl)acetate transport
   (4-hydroxyphenyl)acetate [cytosol] ⇌ (4-hydroxyphenyl)acetate [mitochondrion]

431. phenylacetaldehyde transport
   phenylacetaldehyde [cytosol] ⇌ phenylacetaldehyde [mitochondrion]

432. phenylacetate transport
   phenylacetate [cytosol] ⇌ phenylacetate [mitochondrion]

433. CDP-choline(1-) transport
   CDP-choline(1-) [cytosol] ⇌ CDP-choline(1-) [nucleus]

434. CDP-choline(1-) transport
   CDP-choline(1-) [cytosol] ⇌ CDP-choline(1-) [endoplasmic reticulum]

435. L-saccharopinate transport
   L-saccharopinate [cytosol] ⇌ L-saccharopinate [peroxisome]

436. docosaprenyl diphosphate transport
   docosaprenyl diphosphate [cytosol] ⇌ docosaprenyl diphosphate [mitochondrion]

437. L-phenylalanine zwitterion transport
   L-phenylalanine zwitterion [mitochondrion] + H+ [mitochondrion] → L-phenylalanine zwitterion [cytosol] + H+ [cytosol]

438. 3-(4-hydroxyphenyl)pyruvate export
   3-(4-hydroxyphenyl)pyruvate [cytosol] ⇌ 3-(4-hydroxyphenyl)pyruvate [extracellular]

439. superoxide transport
   superoxide [cytosol] ⇌ superoxide [mitochondrion]

440. Fe(II)-heme o transport
   Fe(II)-heme o [cytosol] ⇌ Fe(II)-heme o [mitochondrion]

441. ceramide-1 (C26) transport
   ceramide A (C26) [cytosol] ⇌ ceramide A (C26) [endoplasmic reticulum]

442. ceramide-2 (C26) transport
   ceramide B (C26) [cytosol] ⇌ ceramide B (C26) [endoplasmic reticulum]

443. ceramide-3 (C24) transport
   ceramide C (C24) [cytosol] ⇌ ceramide C (C24) [endoplasmic reticulum]

444. ceramide-3 (C26) transport
   ceramide C (C26) [cytosol] ⇌ ceramide C (C26) [endoplasmic reticulum]

445. phytosphingosine(1+) transport
   phytosphingosine(1+) [cytosol] ⇌ phytosphingosine(1+) [endoplasmic reticulum]

446. CTP(4-) transport
   CTP(4-) [endoplasmic reticulum] ⇌ CTP(4-) [cytosol]

447. CMP(2-) transport
   CMP(2-) [mitochondrion] + CTP(4-) [cytosol] + 2 H+ [cytosol] → CMP(2-) [cytosol] + CTP(4-) [mitochondrion] + 2 H+ [mitochondrion]

448. CTP(4-) transport
   CTP(4-) [cytosol] ⇌ CTP(4-) [nucleus]

449. CDP(3-) transport
   CDP(3-) [endoplasmic reticulum] ⇌ CDP(3-) [cytosol]

450. S-adenosyl-L-homocysteine zwitterion transport
   S-adenosyl-L-homocysteine zwitterion [cytosol] ⇌ S-adenosyl-L-homocysteine zwitterion [endoplasmic reticulum]

451. choline phosphate(1-) transport
   choline phosphate(1-) [cytosol] ⇌ choline phosphate(1-) [endoplasmic reticulum]

452. sn-glycero-3-phosphoethanolamine zwitterion transport
   sn-glycero-3-phosphoethanolamine zwitterion [cytosol] ⇌ sn-glycero-3-phosphoethanolamine zwitterion [endoplasmic reticulum]

453. UDP(3-) export
   UDP(3-) [cytosol] ⇌ UDP(3-) [extracellular]

454. GDP(3-) transport
   GDP(3-) [cytosol] ⇌ GDP(3-) [endoplasmic reticulum]

455. (1->4)-beta-D-mannan transport
   Mannan [cytosol] ⇌ Mannan [endoplasmic reticulum]

456. isopentenyl diphosphate export
   isopentenyl diphosphate [cytosol] ⇌ isopentenyl diphosphate [extracellular]

457. dimethylallyl diphosphate export
   dimethylallyl diphosphate [cytosol] ⇌ dimethylallyl diphosphate [extracellular]

458. all-trans-hexaprenyl diphosphate transport
   all-trans-hexaprenyl diphosphate [cytosol] ⇌ all-trans-hexaprenyl diphosphate [endoplasmic reticulum]

459. isopentenyl diphosphate transport
   isopentenyl diphosphate [cytosol] ⇌ isopentenyl diphosphate [endoplasmic reticulum]

460. phosphatidate(2-) transport
   phosphatidate [cytosol] ⇌ phosphatidate [endoplasmic reticulum]

461. ATP(4-) transport
   ATP(4-) [cytosol] ⇌ ATP(4-) [nucleus]

462. 1-phosphatidyl-1D-myo-inositol(1-) transport
   1-phosphatidyl-1D-myo-inositol(1-) [cytosol] ⇌ 1-phosphatidyl-1D-myo-inositol(1-) [nucleus]

463. 1-phosphatidyl-1D-myo-inositol 4,5-bisphosphate(5-) transport
   1-phosphatidyl-1D-myo-inositol 4,5-bisphosphate(5-) [cytosol] ⇌ 1-phosphatidyl-1D-myo-inositol 4,5-bisphosphate(5-) [nucleus]

464. NMN(-) transport
   NMN(-) [cytosol] ⇌ NMN(-) [nucleus]

465. choline phosphate(1-) transport
   choline phosphate(1-) [cytosol] ⇌ choline phosphate(1-) [nucleus]

466. N(6)-acetyl-L-lysine transport
   N(6)-acetyl-L-lysine [cytosol] ⇌ N(6)-acetyl-L-lysine [nucleus]